One subsystem of Path2Models BMID000000140397, a genome-scale metabolic model of Edwardsiella tarda (strain EIB202): 28 reactions and 20 genes.
The model assigns no subsystems; reactions are grouped by the KEGG pathway of their KEGG reaction, so a group may be only a fragment of its pathway. Arrows are two-way because the pipeline did not curate directions.

1. 4-(2-carboxyphenyl)-4-oxobutanoyl-CoA dehydratase (cyclizing), EC 4.1.3.36
   H2O + 1,4-dihydroxy-2-naphthoyl-CoA(4-) ⇌ H(+) + 4-(2'-carboxyphenyl)-4-oxobutyryl-CoA  (intracellular)
   Genes: ETAE_2356

2. O-Succinylbenzoate:CoA ligase (AMP-forming), EC 6.2.1.26
   diphosphate(3-) + AMP + 4-(2'-carboxyphenyl)-4-oxobutyryl-CoA ⇌ CoA + 2-succinatobenzoate + ATP  (intracellular)
   Genes: ETAE_2354

3. (1R,6R)-6-hydroxy-2-succinylcyclohexa-2,4-diene-1-carboxylate hydrolyase (2-succinylbenzoate-forming), EC 4.2.1.113
   2-succinatobenzoate + H2O ⇌ (1R,6R)-2-(3-carboxylatopropanoyl)-6-hydroxycyclohexa-2,4-diene-1-carboxylate  (intracellular)
   Genes: ETAE_2355

4. 2-succinyl-6-hydroxy-2,4-cyclohexadiene-1-carboxylate synthase, EC 4.2.99.20
   (1R,6R)-2-(3-carboxylatopropanoyl)-6-hydroxycyclohexa-2,4-diene-1-carboxylate + pyruvate ⇌ 2-succinyl-5-enolpyruvyl-6-hydroxy-3-cyclohexene-1-carboxylate  (intracellular)
   Genes: ETAE_2357

5. 2-succinyl-5-enolpyruvyl-6-hydroxy-3-cyclohexene-1-carboxylate synthase, EC 2.2.1.9
   H(+) + 2-oxoglutarate + isochorismate(2-) ⇌ CO(2) + 2-succinyl-5-enolpyruvyl-6-hydroxy-3-cyclohexene-1-carboxylate  (intracellular)
   Genes: ETAE_2358

6. 4-hydroxy-3-polyprenylbenzoate carboxy-lyase, EC 4.1.1.-
   H(+) + 4-Hydroxy-3-polyprenylbenzoate ⇌ CO(2) + 2-Polyprenylphenol  (intracellular)
   Genes: ETAE_0157 or ETAE_2408

7. 2-polyprenylphenol,NADPH:oxygen oxidoreductase (6-hydroxylating)
   H2O + NADP(+) + 2-Polyprenyl-6-hydroxyphenol ⇌ H(+) + dioxygen + 2-Polyprenylphenol + NADPH  (intracellular)
   Genes: ETAE_0149

8. R04987, EC 1.14.13.-
   3-(all-trans-octaprenyl)benzene-1,2-diol + H2O + NADP(+) ⇌ H(+) + 2-octaprenylphenol + dioxygen + NADPH  (intracellular)
   Genes: ETAE_0149

9. 3-octaprenyl-4-hydroxybenzoate carboxy-lyase, EC 4.1.1.-
   H(+) + 4-hydroxy-3-octaprenylbenzoate ⇌ CO(2) + 2-octaprenylphenol  (intracellular)
   Genes: ETAE_0157 or ETAE_2408

10. all-trans-polyprenyl diphosphate:1,4-dihydroxy-2-naphthoate polyprenyltransferase, EC 2.5.1.74
   1,4-dihydroxy-2-naphthoate + all-trans-Octaprenyl diphosphate ⇌ diphosphate(3-) + CO(2) + 2-Demethylmenaquinone  (intracellular)
   Genes: ETAE_3438

11. S-adenosyl-L-methione:demethylmenaquinone methyltransferase, EC 2.1.1.163
   H(+) + S-adenosyl-L-homocysteine + Menaquinone ⇌ S-adenosyl-L-methionine + 2-Demethylmenaquinone  (intracellular)
   Genes: ETAE_0147

12. S-adenosyl-L-methionine:3-polyprenylcatechol 1-O-methyltransferase, EC 2.1.1.222
   H(+) + S-adenosyl-L-homocysteine + 2-Polyprenyl-6-methoxyphenol ⇌ S-adenosyl-L-methionine + 2-Polyprenyl-6-hydroxyphenol  (intracellular)
   Genes: ETAE_2337

13. S-adenosyl-L-methionine:3-(all-trans-octaprenyl)benzene-1,2-diol 2-O-methyltransferase, EC 2.1.1.222, 2.1.1.64
   H(+) + 2-methoxy-6-(all-trans-octaprenyl)phenol + S-adenosyl-L-homocysteine ⇌ S-adenosyl-L-methionine + 3-(all-trans-octaprenyl)benzene-1,2-diol  (intracellular)
   Genes: ETAE_2337

14. R08781, EC 2.1.1.114, 2.1.1.64
   S-adenosyl-L-homocysteine + Ubiquinone ⇌ S-adenosyl-L-methionine + 2-Polyprenyl-3-methyl-5-hydroxy-6-methoxy-1,4-benzoquinone  (intracellular)
   Genes: ETAE_2337

15. R08775, EC 1.14.13.-
   H2O + NADP(+) + 2-Polyprenyl-3-methyl-5-hydroxy-6-methoxy-1,4-benzoquinone ⇌ H(+) + dioxygen + NADPH + 2-Polyprenyl-3-methyl-6-methoxy-1,4-benzoquinone  (intracellular)
   Genes: ETAE_2624

16. R08774, EC 2.1.1.201
   S-adenosyl-L-homocysteine + 2-Polyprenyl-3-methyl-6-methoxy-1,4-benzoquinone ⇌ S-adenosyl-L-methionine + 2-Polyprenyl-6-methoxy-1,4-benzoquinone  (intracellular)
   Genes: ETAE_0147

17. R08773, EC 1.14.13.-
   H2O + 2-Polyprenyl-6-methoxy-1,4-benzoquinone ⇌ dioxygen + 2-Polyprenyl-6-methoxyphenol  (intracellular)
   Genes: ETAE_2944

18. R04989, EC 1.14.13.-
   2-methoxy-6-(all-trans-octaprenyl)phenol + dioxygen + NADPH ⇌ 6-methoxy-2-octaprenyl-1,4-benzoquinone + H2O + NADP(+)  (intracellular)
   Genes: ETAE_2944

19. methyltransferase, EC 2.1.1.163, 2.1.1.201
   H(+) + S-adenosyl-L-homocysteine + 2-Octaprenyl-3-methyl-6-methoxy-1,4-benzoquinone ⇌ S-adenosyl-L-methionine + 6-methoxy-2-octaprenyl-1,4-benzoquinone  (intracellular)
   Genes: ETAE_0147

20. R05614, EC 2.1.1.64
   H(+) + S-adenosyl-L-homocysteine + Ubiquinone-8 ⇌ S-adenosyl-L-methionine + 5-hydroxy-6-methoxy-3-methyl-2-octaprenyl-1,4-benzoquinone  (intracellular)
   Genes: ETAE_2337

21. 2-Octaprenyl-3-methyl-6-methoxy-1,4-benzoquinone ,NADPH2:oxygen oxidoreductase, EC 1.14.13.-
   H2O + NADP(+) + 5-hydroxy-6-methoxy-3-methyl-2-octaprenyl-1,4-benzoquinone ⇌ H(+) + dioxygen + NADPH + 2-Octaprenyl-3-methyl-6-methoxy-1,4-benzoquinone  (intracellular)
   Genes: ETAE_2624

22. R06859, EC 2.1.1.163
   H(+) + Phylloquinone + S-adenosyl-L-homocysteine ⇌ S-adenosyl-L-methionine + demethylphylloquinone  (intracellular)
   Genes: ETAE_0147

23. R06858, EC 2.5.1.-
   1,4-dihydroxy-2-naphthoate + Phytyl diphosphate ⇌ diphosphate(3-) + CO(2) + demethylphylloquinone  (intracellular)
   Genes: ETAE_3438

24. Polyisopentenylpyrolinate:4-hydroxybenzoate nonaprenyltransferase, EC 2.5.1.-, 2.5.1.39
   H(+) + diphosphate(3-) + 4-Hydroxy-3-polyprenylbenzoate ⇌ 4-hydroxybenzoate + all-trans-Polyprenyl diphosphate  (intracellular)
   Genes: ETAE_0217

25. chorismate pyruvate-lyase (4-hydroxybenzoate-forming), EC 4.1.3.40
   4-hydroxybenzoate + pyruvate ⇌ chorismate(2-)  (intracellular)
   Genes: ETAE_0216

26. chorismate hydroxymutase, EC 5.4.4.2, 5.4.99.6
   chorismate(2-) ⇌ isochorismate(2-)  (intracellular)
   Genes: ETAE_2359

27. all-trans-octaprenyl-diphosphate:4-hydroxybenzoate 3-octaprenyltransferase, EC 2.5.1.-, 2.5.1.39
   4-hydroxybenzoate + all-trans-Octaprenyl diphosphate ⇌ diphosphate(3-) + 4-hydroxy-3-octaprenylbenzoate  (intracellular)
   Genes: ETAE_0217

28. L-tyrosine:2-oxoglutarate aminotransferase, EC 2.6.1.1, 2.6.1.5, 2.6.1.57, 2.6.1.9
   2-oxoglutarate + L-tyrosine zwitterion ⇌ 3-(4-hydroxyphenyl)pyruvate + L-glutamate  (intracellular)
   Genes: ETAE_1238 or ETAE_0446 or ETAE_2277 or ETAE_3187

Subsystem: Ubiquinone and other terpenoid-quinone biosynthesis